Integrated stress response (ISR) signaling pathway - Rhodopseudomonas palustris BisB5
KEGG pathway rpd04156
Organism: Rhodopseudomonas palustris BisB5 (Prokaryotes > Bacteria > Alphaproteobacteria > Rhodopseudomonas)
Projected from a reference pathway through KEGG orthologs, so not all of it need apply to this organism.
Class: Cellular Processes > Cell growth and death

Genes
RPD_0391: molecular chaperone DnaK [K04043]
RPD_2227: chaperonin GroEL [K04077; EC 5.6.1.7]
RPD_4127: chaperonin GroEL [K04077; EC 5.6.1.7]
RPD_4402: heat shock protein Hsp90 [K04079]
RPD_0947: ChaC-like protein [K07232; EC 4.3.2.7]
